A KEGG organism pathway
Organism: Cupriavidus necator NH9 (Prokaryotes > Bacteria > Betaproteobacteria > Cupriavidus)
The steps and any description are KEGG's general ones. This genome's genes are matched to them by orthology.

[Reaction sequence 1]
1) Acetyl-CoA + Oxaloacetate <=> Citrate. Citrate + CoA <=> Acetyl-CoA + H2O + Oxaloacetate (R00351, EC 2.3.3.1, 2.3.3.5). Catalysed by citrate synthase: BJN34_09020, BJN34_14075, BJN34_26675, BJN34_30330, BJN34_30365, BJN34_32825; 2-methylcitrate synthase: BJN34_10085, BJN34_14120.
2) Citrate <=> Isocitrate. Citrate <=> cis-Aconitate + H2O (R01325, EC 4.2.1.3). Catalysed by aconitate hydratase 2 / 2-methylisocitrate dehydratase: BJN34_24460; aconitate hydratase A / 2-methylisocitrate dehydratase: BJN34_14130. Then: Isocitrate <=> cis-Aconitate + H2O (R01900, EC 4.2.1.3). Catalysed by aconitate hydratase 2 / 2-methylisocitrate dehydratase: BJN34_24460; aconitate hydratase A / 2-methylisocitrate dehydratase: BJN34_14130. Alternatively: Citrate <=> Isocitrate (R01324, EC 4.2.1.3). Catalysed by aconitate hydratase 2 / 2-methylisocitrate dehydratase: BJN34_24460; aconitate hydratase A / 2-methylisocitrate dehydratase: BJN34_14130.
3) Isocitrate => 2-Oxoglutarate. Isocitrate + NADP+ <=> Oxalosuccinate + NADPH + H+ (R01899, EC 1.1.1.42). Catalysed by isocitrate dehydrogenase: BJN34_16330, BJN34_32180. Then: Oxalosuccinate <=> 2-Oxoglutarate + CO2 (R00268, EC 1.1.1.42). Catalysed by isocitrate dehydrogenase: BJN34_16330, BJN34_32180. Alternatively: Isocitrate + NADP+ <=> 2-Oxoglutarate + CO2 + NADPH + H+ (R00267, EC 1.1.1.42). Catalysed by isocitrate dehydrogenase: BJN34_16330, BJN34_32180. Alternatively: Isocitrate + NAD+ <=> 2-Oxoglutarate + CO2 + NADH + H+ (R00709, EC 1.1.1.41). Catalysed by isocitrate dehydrogenase (NAD+): BJN34_26305.
4) 2-Oxoglutarate + Enzyme N6-(lipoyl)lysine => [Dihydrolipoyllysine-residue succinyltransferase] S-succinyldihydrolipoyllysine. 2-Oxoglutarate + Thiamin diphosphate <=> 3-Carboxy-1-hydroxypropyl-ThPP + CO2 (R00621, EC 1.2.4.2). Catalysed by 2-oxoglutarate dehydrogenase E1 component: BJN34_11850. Then: 3-Carboxy-1-hydroxypropyl-ThPP + Enzyme N6-(lipoyl)lysine <=> [Dihydrolipoyllysine-residue succinyltransferase] S-succinyldihydrolipoyllysine + Thiamin diphosphate (R03316, EC 1.2.4.2). Catalysed by 2-oxoglutarate dehydrogenase E1 component: BJN34_11850. Alternatively: 2-Oxoglutarate + Enzyme N6-(lipoyl)lysine <=> [Dihydrolipoyllysine-residue succinyltransferase] S-succinyldihydrolipoyllysine + CO2 (R01700, EC 1.2.4.2). Catalysed by 2-oxoglutarate dehydrogenase E1 component: BJN34_11850.
5) [Dihydrolipoyllysine-residue succinyltransferase] S-succinyldihydrolipoyllysine <=> Succinyl-CoA + Enzyme N6-(dihydrolipoyl)lysine. Succinyl-CoA + Enzyme N6-(dihydrolipoyl)lysine <=> CoA + [Dihydrolipoyllysine-residue succinyltransferase] S-succinyldihydrolipoyllysine (R02570, EC 2.3.1.61). Catalysed by 2-oxoglutarate dehydrogenase E2 component (dihydrolipoamide succinyltransferase): BJN34_11845.
6) Enzyme N6-(dihydrolipoyl)lysine <=> Enzyme N6-(lipoyl)lysine. Enzyme N6-(dihydrolipoyl)lysine + NAD+ <=> Enzyme N6-(lipoyl)lysine + NADH + H+ (R07618, EC 1.8.1.4). Catalysed by dihydrolipoyl dehydrogenase: BJN34_07020, BJN34_11840, BJN34_27160.
7) Succinyl-CoA <=> Succinate. ATP + Succinate + CoA <=> ADP + Orthophosphate + Succinyl-CoA (R00405, EC 6.2.1.5). Catalysed by succinyl-CoA synthetase alpha subunit: BJN34_03320; succinyl-CoA synthetase beta subunit: BJN34_03315. Alternatively: Succinyl-CoA + Acetate <=> Acetyl-CoA + Succinate (R10343, EC 2.8.3.18). Catalysed by succinyl-CoA:acetate CoA-transferase: BJN34_06925.
8) Succinate <=> Fumarate. Quinone + Succinate <=> Hydroquinone + Fumarate (R02164, EC 1.3.5.1). Catalysed by succinate dehydrogenase flavoprotein subunit: BJN34_14090; succinate dehydrogenase iron-sulfur subunit: BJN34_14085; succinate dehydrogenase cytochrome b subunit: BJN34_14100; succinate dehydrogenase membrane anchor subunit: BJN34_14095.
9) Fumarate <=> (S)-Malate. (S)-Malate <=> Fumarate + H2O (R01082, EC 4.2.1.2). Catalysed by fumarate hydratase, class I: BJN34_13575; fumarate hydratase, class II: BJN34_20535, fumC (BJN34_26720).
10) (S)-Malate <=> Oxaloacetate. (S)-Malate + NAD+ <=> Oxaloacetate + NADH + H+ (R00342, EC 1.1.1.37). Catalysed by malate dehydrogenase: BJN34_14110.

[Reaction sequence 2]
1) Pyruvate + Thiamin diphosphate => 2-(alpha-Hydroxyethyl)thiamine diphosphate. Pyruvate + Thiamin diphosphate <=> 2-(alpha-Hydroxyethyl)thiamine diphosphate + CO2 (R00014, EC 1.2.4.1). Catalysed by pyruvate dehydrogenase E1 component: BJN34_07005, BJN34_30345, BJN34_30530.
2) 2-(alpha-Hydroxyethyl)thiamine diphosphate + Enzyme N6-(lipoyl)lysine <=> [Dihydrolipoyllysine-residue acetyltransferase] S-acetyldihydrolipoyllysine + Thiamin diphosphate (R03270, EC 1.2.4.1). Catalysed by pyruvate dehydrogenase E1 component: BJN34_07005, BJN34_30345, BJN34_30530.
3) [Dihydrolipoyllysine-residue acetyltransferase] S-acetyldihydrolipoyllysine <=> Acetyl-CoA + Enzyme N6-(dihydrolipoyl)lysine. Acetyl-CoA + Enzyme N6-(dihydrolipoyl)lysine <=> CoA + [Dihydrolipoyllysine-residue acetyltransferase] S-acetyldihydrolipoyllysine (R02569, EC 2.3.1.12). Catalysed by pyruvate dehydrogenase E2 component (dihydrolipoyllysine-residue acetyltransferase): BJN34_07010, BJN34_20745.
- Alternative to steps 1-3: Pyruvate => Acetyl-CoA. Pyruvate + CoA + NAD+ <=> Acetyl-CoA + CO2 + NADH + H+ (R00209, EC 1.2.1.104). Catalysed by pyruvate dehydrogenase E1 component: BJN34_07005, BJN34_30345, BJN34_30530; dihydrolipoyl dehydrogenase: BJN34_07020, BJN34_11840, BJN34_27160; pyruvate dehydrogenase E2 component (dihydrolipoyllysine-residue acetyltransferase): BJN34_07010, BJN34_20745.
4) Enzyme N6-(dihydrolipoyl)lysine <=> Enzyme N6-(lipoyl)lysine. Reaction R07618 (BJN34_07020, BJN34_11840, BJN34_27160), as in step 6 of reaction sequence 1.

[Further reactions]
- Oxaloacetate => Phosphoenolpyruvate. GTP + Oxaloacetate <=> GDP + Phosphoenolpyruvate + CO2 (R00431, EC 4.1.1.32). Catalysed by phosphoenolpyruvate carboxykinase (GTP): BJN34_19795.
- Oxaloacetate => Phosphoenolpyruvate. ITP + Oxaloacetate <=> IDP + Phosphoenolpyruvate + CO2 (R00726, EC 4.1.1.32). Catalysed by phosphoenolpyruvate carboxykinase (GTP): BJN34_19795.
- Pyruvate => Oxaloacetate. ATP + Pyruvate + HCO3- <=> ADP + Orthophosphate + Oxaloacetate (R00344, EC 6.4.1.1). Catalysed by pyruvate carboxylase: BJN34_06470.

This pathway is Citrate cycle (TCA cycle) - Cupriavidus necator NH9.
KEGG pathway cuh00020
Class: Metabolism > Carbohydrate metabolism

[Modules complete in this genome]
- Citrate cycle, first carbon oxidation, oxaloacetate => 2-oxoglutarate (M00010)
- Citrate cycle, second carbon oxidation, 2-oxoglutarate => oxaloacetate (M00011)
- Gluconeogenesis, oxaloacetate => fructose-6P (M00003)
- Citrate cycle (TCA cycle, Krebs cycle) (M00009)
- Pyruvate oxidation, pyruvate => acetyl-CoA (M00307)
- Methylcitrate cycle (M00982)
